A KEGG organism pathway
Organism: Clostridioides difficile 630Derm (Prokaryotes > Bacteria > Clostridia > Clostridioides)
Genes are placed on KEGG's reference pathway by orthology. The organism may not use every step.

Genes
* recJ (CD630DERM_27460): Single-stranded-DNA-specific exonuclease [K07462; EC 3.1.-.-]
* CD630DERM_29410: putative phage single-strand DNA-bindingprotein [K03111]
* ssb1 (CD630DERM_36620): Single-stranded DNA-binding protein(Helix-destabilizing protein) [K03111]
* recF (CD630DERM_00040): DNA replication and repair protein RecF [K03629]
* recO (CD630DERM_24350): DNA repair protein RecO (Recombination proteinO) [K03584]
* recR (CD630DERM_00180): DNA repair and recombination protein [K06187]
* recA (CD630DERM_13280): Protein RecA (Recombinase A) [K03553]
* polA (CD630DERM_11280): DNA polymerase I (POLI) [K02335; EC 2.7.7.7]
* ruvA (CD630DERM_28060): Holliday junction ATP-dependent DNA helicaseRuvA [K03550]
* ruvB (CD630DERM_28050): Holliday junction ATP-dependent DNA helicaseRuvB [K03551; EC 5.6.2.4]
* ruvC (CD630DERM_28070): Crossover junction endodeoxyribonuclease RuvC(Holliday junction nuclease RuvC) (Holliday junctionresolvase RuvC) [K01159; EC 3.1.21.10]
* recG (CD630DERM_25600): ATP-dependent DNA helicase RecG [K03655; EC 5.6.2.4]
* CD630DERM_01320: putative DNA helicase, RecD/TraA type [K03581; EC 3.1.11.5]
* dnaE (CD630DERM_33960): DNA polymerase III DnaE subunit alpha [K02337; EC 2.7.7.7]
* polC (CD630DERM_13050): PolIII (PolC) alpha subunit [K03763; EC 2.7.7.7]
* dnaN (CD630DERM_00020): DNA polymerase III subunit beta [K02338; EC 2.7.7.7]
* dnaX (CD630DERM_00160): DNA polymerase III subunits gamma and tau [K02343; EC 2.7.7.7]
* CD630DERM_24740: putative DNA polymerase III, delta subunit [K02340; EC 2.7.7.7]
* CD630DERM_35490: DNA polymerase III, delta prime subunit [K02341; EC 2.7.7.7]
* dnaQ (CD630DERM_23940): DNA polymerase III, epsilon subunit [K02342; EC 2.7.7.7]
* priA (CD630DERM_25860): Primosomal protein N' (ATP-dependent helicasepriA) (Replication factor Y) [K04066; EC 5.6.2.4]

The pathway described above: Homologous recombination - Clostridioides difficile 630Derm
KEGG pathway pdf03440
Class: Genetic Information Processing > Replication and repair
